KBase model GCF_000332115.1: Lipopolysaccharide Biosynthesis / Recycling
Organism: Nonlabens dokdonensis DSW-6
10 reactions.
The model file names no subsystems; reactions are grouped by the subsystem or pathway that their identifiers have in BiGG, VMH, KEGG or MetaCyc, so a group may be only a fragment of its pathway.

1. LPS heptose kinase I (LPS core synthesis)
   ATP + heptosyl-heptosyl-kdo2-lipidA => ADP + 4 H+ + phospho-heptosyl-heptosyl-kdo2-lipidA  (cytosol)

2. heptosyltransferase III (LPS core synthesis)
   ADP-L-glycero-D-manno-heptose + phospho-heptosyl-heptosyl-kdo2-lipidA => ADP + heptosyl-phospho-heptosyl-heptosyl-kdo2-lipidA  (cytosol)

3. LPS heptose kinase II (LPS core synthesis)
   ATP + heptosyl-phospho-heptosyl-heptosyl-kdo2-lipidA => ADP + H+ + phospho-heptosyl-phospho-heptosyl-heptosyl-kdo2-lipidA  (cytosol)

4. 3-deoxy-D-manno-octulosonic acid transferase III (LPS core biosynthesis)
   CMP-KDO + phospho-heptosyl-phospho-heptosyl-heptosyl-kdo2-lipidA => CMP + H+ + kdo-phospho-heptosyl-phospho-heptosyl-heptosyl-kdo2-lipidA  (cytosol)

5. rhamnosyltransferase I (LPS core biosynthesis)
   4 H+ + dTDP-rhamnose + kdo-phospho-heptosyl-phospho-heptosyl-heptosyl-kdo2-lipidA => dTDP + inner core oligosaccharide lipid A  (cytosol)

6. glucosyltransferase I (LPS core synthesis)
   UDP-glucose + inner core oligosaccharide lipid A => UDP + 4 H+ + glucosyl-inner core oligosaccharide lipid A  (cytosol)

7. galactosyltransferase I (LPS core synthesis)
   UDP-glucose + glucosyl-inner core oligosaccharide lipid A => UDP + galactosyl-glucosyl-inner core oligosaccharide lipid A  (cytosol)

8. glucosyltransferase II (LPS core synthesis)
   UDP-glucose + galactosyl-glucosyl-inner core oligosaccharide lipid A => UDP + glucosyl-galactosyl-glucosyl-inner core oligosaccharide lipid A  (cytosol)

9. glucosyltransferase III (LPS core synthesis)
   UDP-glucose + glucosyl-galactosyl-glucosyl-inner core oligosaccharide lipid A => UDP + glucosyl-glucosyl-galactosyl-glucosyl-inner core oligosaccharide lipid A  (cytosol)

10. heptosyltransferase IV (LPS core synthesis)
   ADP-L-glycero-D-manno-heptose + glucosyl-glucosyl-galactosyl-glucosyl-inner core oligosaccharide lipid A => ADP + core oligosaccharide lipid A  (cytosol)